One subsystem of SRR9220518.asm1 (Gibbons-Lab/2021_microbiome_course_data), a genome-scale metabolic model of an organism or community that the file does not name: 14 reactions and 11 genes.
The model file names no subsystems; reactions are grouped by the subsystem or pathway that their identifiers have in BiGG, VMH, KEGG or MetaCyc, so a group may be only a fragment of its pathway.

1. Allantoate amidinohydrolase  reversible, EC 3.5.3.4
   Allantoate + H2O ⇌ (-)-Ureidoglycolate + Urea  (cytosol)

2. Phosphoribosylpyrophosphate synthetase, EC 2.7.6.1
   ATP + Alpha-D-Ribose 5-phosphate ⇌ AMP + H+ + 5-Phospho-alpha-D-ribose 1-diphosphate  (cytosol)
   Genes: k141_24_106 or k141_33_32

3. ATP phosphoribosyltransferase, EC 2.4.2.17
   ATP + 5-Phospho-alpha-D-ribose 1-diphosphate → Diphosphate + 1-(5-Phosphoribosyl)-ATP  (cytosol)
   Genes: k141_24_87

4. Phosphoribosyl-ATP pyrophosphatase, EC 3.6.1.31
   H2O + 1-(5-Phosphoribosyl)-ATP → H+ + Diphosphate + 1-(5-Phosphoribosyl)-AMP  (cytosol)
   Genes: k141_15_55 or k141_24_88 or k141_24_94

5. Phosphoribosyl-AMP cyclohydrolase, EC 3.5.4.19
   H2O + 1-(5-Phosphoribosyl)-AMP → 1-(5-Phosphoribosyl)-5-[(5-phosphoribosylamino)methylideneamino]imidazole-4-carboxamide  (cytosol)
   Genes: k141_15_55 or k141_24_94

6. 1-(5-phosphoribosyl)-5-[(5-phosphoribosylamino)methylideneamino)imidazole-4-carboxamide isomerase, EC 5.3.1.16
   1-(5-Phosphoribosyl)-5-[(5-phosphoribosylamino)methylideneamino]imidazole-4-carboxamide ⇌ 5-[(5-phospho-1-deoxyribulos-1-ylamino)methylideneamino]-1-(5-phosphoribosyl)imidazole-4-carboxamide  (cytosol)
   Genes: k141_15_60

7. Imidazole-glycerol-3-phosphate synthase, EC 2.4.2.-, 4.1.3.-
   L-Glutamine + 5-[(5-phospho-1-deoxyribulos-1-ylamino)methylideneamino]-1-(5-phosphoribosyl)imidazole-4-carboxamide → 5-Amino-1-(5-Phospho-D-ribosyl)imidazole-4-carboxamide + D-erythro-1-(Imidazol-4-yl)glycerol 3-phosphate + L-Glutamate + H+  (cytosol)
   Genes: k141_24_95 or (k141_15_59 and k141_24_95)

8. Imidazoleglycerol-phosphate dehydratase, EC 4.2.1.19
   D-erythro-1-(Imidazol-4-yl)glycerol 3-phosphate → H2O + 3-(Imidazol-4-yl)-2-oxopropyl phosphate  (cytosol)
   Genes: k141_15_57

9. Histidinol-phosphate transaminase, EC 2.6.1.9
   L-Glutamate + 3-(Imidazol-4-yl)-2-oxopropyl phosphate → 2-Oxoglutarate + L-Histidinol phosphate  (cytosol)
   Genes: k141_15_56

10. Histidinol-phosphatase, EC 3.1.3.15
   H2O + L-Histidinol phosphate → L-Histidinol + Phosphate  (cytosol)
   Genes: k141_15_57

11. Histidinol dehydrogenase, cytosol, EC 1.1.1.23
   H2O + L-Histidinol + 2 NAD+ → 3 H+ + L-Histidine + 2 NADH  (cytosol)
   Genes: k141_15_55

12. Histidinol dehydrogenase, EC 1.1.1.23
   H2O + L-Histidinol + 2 NAD+ → 3 H+ + L-Histidine + 2 NADH  (cytosol)
   Genes: k141_15_55

13. Histidinol dehydrogenase step (Histidinal forming)
   L-Histidinol + NAD+ ⇌ H+ + L-histidinal + NADH  (cytosol)
   Genes: k141_15_55

14. Histidinol dehydrogenase (histidine forming)
   H2O + L-histidinal + NAD+ → 2 H+ + L-Histidine + NADH  (cytosol)
   Genes: k141_15_55

Genes: k141_24_87, k141_15_55, k141_15_57, k141_15_56, k141_24_95, k141_15_59, k141_24_94, k141_24_88, k141_15_60, k141_24_106, k141_33_32

Subsystem: Histidine metabolism